One subsystem of AGORA2 Salmonella enterica subsp enterica serovar Agona str 10 A 05, a genome-scale metabolic model of Salmonella enterica subsp enterica serovar Agona str 10 A 05, version 2.01: 20 reactions and 29 genes.

reaction | equation | compartment | EC | gene rule | PMID
3, 4-Dihydroxyphenylethyleneglycol:NAD+ Oxidoreductase | 3,4-Dihydroxymandelaldehyde + H+ + NADH <=> 3,4-Dihydroxyphenylethyleneglycol + NAD+ | cytosol | 1.1.1.1 | SA10_RS26495 or WP_000152567.1 or SA10_RS17145 or WP_000864936.1 or SA10_RS16235 | -
3-Hydroxyphenylacetate,NADH:oxygen oxidoreductase (3-hydroxylating) | 3-Hydroxyphenylacetate + H+ + NADH + O2 => (3,4-dihydroxyphenyl)acetate + H2O + NAD+ | cytosol | 1.14.13.3 | SA10_RS20045 | -
3,4-dihydroxyphenylacetate 2,3-dioxygenase | (3,4-dihydroxyphenyl)acetate + O2 => 5-Carboxymethyl-2-hydroxymuconate semialdehyde + H+ | cytosol | 1.13.11.15 | (SA10_RS20065 or WP_000516978.1) or (SA10_RS20065 or WP_000516978.1) | -
4 carboxy 2 hydroxymuconate 6 semialdehyde dehydrogenase | 5-Carboxymethyl-2-hydroxymuconate semialdehyde + H2O + NAD+ => 5-Carboxymethyl-2-hydroxymuconate + 2 H+ + NADH | cytosol | 1.1.1.312 | WP_000723524.1 or SA10_RS20060 | -
5 carboxymethyl 2 hydroxymuconate delta isomerase | 5-Carboxymethyl-2-hydroxymuconate <=> 5-Carboxy-2-oxohept-3-enedioate | cytosol | 5.3.3.10 | SA10_RS20070 | -
5 carboxy 2 oxohept 3 enedioate decarboxylation | 5-Carboxy-2-oxohept-3-enedioate + H+ => 2-Hydroxyhepta-2-4-dienedioate + CO2 | cytosol | 4.1.1.68 | SA10_RS20055 | -
2-hydroxyhepta-2,4-diene-1,7-dioate isomerase | 2-Hydroxyhepta-2-4-dienedioate <=> 2-Oxohept-3-ene-1,7-dioate | cytosol | 4.1.1.68 | WP_000679210.1 or SA10_RS20055 | -
2-oxo-hept-3-ene-1,7-dioate hydratase | 2-Oxohept-3-ene-1,7-dioate + H2O => 2,4-Dihydroxyhept-2-enedioate | cytosol | 4.2.1.- | WP_000884794.1 or SA10_RS20075 | -
2,4-dihydroxyhept-2-ene-1,7-dioic acid aldolase | 2,4-Dihydroxyhept-2-enedioate => Pyruvate + Succinic semialdehyde | cytosol | 4.1.2.52 | SA10_RS20080 | -
Gentisate:oxygen 1,2-oxidoreductase (decyclizing) | 2,5-dihydroxybenzoate + O2 <=> H+ + Maleylpyruvate | cytosol | - | SA10_RS21395 or WP_001289857.1 | -
3-Maleylpyruvate cis-trans-isomerase | Maleylpyruvate <=> 3-Fumarylpyruvate | cytosol | - | WP_000861341.1 or WP_000969432.1 | -
Arogenate dehydrogenase (NAD+) | L-Arogenate + NAD+ <=> CO2 + NADH + L-tyrosine | cytosol | 1.3.1.43 | 1265679.3.2557_10_23.peg | -
2-iminoacetate synthase | S-Adenosyl-L-methionine + NADPH + L-tyrosine <=> 5-Deoxyadenosine + H+ + Iminoglycine + L-methionine + NADP+ + p-Cresol | cytosol | - | 1265679.3.4678.peg | -
Tyrosine Transaminase | 2-Oxoglutarate + L-tyrosine <=> 3-(4-hydroxyphenyl)pyruvate + L-glutamate | cytosol | 2.6.1.1, 2.6.1.5, 2.6.1.57, 2.6.1.9 | 1265679.3.2878_21.peg or 1265679.3.3354_20.peg or 1265679.3.3638_16.peg | -
4-Hydroxyphenylpyruvate:oxygen oxidoreductase (decarboxylating) | 2 3-(4-hydroxyphenyl)pyruvate + O2 => 2 4-hydroxyphenylacetate + 2 CO2 | cytosol | - | WP_000815324.1 | -
4-hydroxyphenylacetate,nadh[c]:oxygen oxidoreductase (3-hydroxylating) | 4-hydroxyphenylacetate + H+ + NADH + O2 => (3,4-dihydroxyphenyl)acetate + H2O + NAD+ | cytosol | 1.14.13.3 | SA10_RS20045 | -
prephenate dehydrogenase | NAD+ + Prephenate => 3-(4-hydroxyphenyl)pyruvate + CO2 + NADH | cytosol | 1.3.1.12 | 1265679.3.2557_10_23.peg | -
PrephenateNADP+ oxidoreductase(decarboxylating) | NADP+ + Prephenate => 3-(4-hydroxyphenyl)pyruvate + CO2 + NADPH | cytosol | 1.3.1.13 | SA10_RS18355 | -
ATP:[protein]-L-tyrosine O-phosphotransferase (receptor-type) | ATP + H+ + Protein tyrosine <=> Protein Tyrosine Phosphate + ADP | cytosol | - | WP_001145339.1 | -
Catechol O-Methyltransferase | S-Adenosyl-L-methionine + Tyramine => N-methyltyraminium + S-Adenosyl-L-homocysteine + H+ | cytosol | 2.1.1.6 | SA10_RS22160 | -

Subsystem: Tyrosine metabolism